Halomonas_elongata_ModelV2 (EnuhBlaise/Halomonas-elongata-Genome-Scale-Model): Glycolysis
Organism: Halomonas elongata
3 reactions and 3 genes.
The model file names no subsystems; reactions are grouped by the subsystem or pathway that their identifiers have in BiGG, VMH, KEGG or MetaCyc, so a group may be only a fragment of its pathway.

reaction | equation | compartment | EC | gene rule | PMID
2DHGLCK: Dehydrogluconokinase | ATP + 2 H+ + 2-Dehydro-D-gluconate -> ADP + 6-Phospho-2-dehydro-D-gluconate | cytosol | 2.7.1.13 | fig_6666666_879901_peg_865 | -
PGLCNDH: Phosphogluconate 2 dehydrogenase | NADPH + 6-Phospho-2-dehydro-D-gluconate <-> 6-Phospho-D-gluconate + 2 H+ + NADP+ | cytosol | 1.1.1.43 | fig_6666666_879901_peg_864 | -
GADktpp | FAD [cytosol] + D-Gluconate [periplasm] <-> FADH2 [cytosol] + 2-Dehydro-D-gluconate [periplasm] | several | 1.1.99.3 | fig_6666666_879901_peg_1112 | -

Genes: fig_6666666_879901_peg_865, fig_6666666_879901_peg_1112, fig_6666666_879901_peg_864